One subsystem of Model Exported from COBRA Toolbox (emilpaulitz/PCM), a genome-scale metabolic model of an organism or community that the file does not name: 13 reactions and 6 genes.

1. acetyl-CoA:L-glutamate N-acetyltransferase, EC 2.3.1.1
   [FA0705] CoA 2:0 [Acetyl coenzyme A] + Glutamate + H+, proton + 23.9241 prot_Q84JF4 => N-Acetyl-L-glutamate + Coenzyme A  (chloroplast)
   Genes: At2g22910

2. acetyl-CoA:L-glutamate N-acetyltransferase (reversible), EC 2.3.1.1
   N-Acetyl-L-glutamate + Coenzyme A + 23.9241 prot_Q84JF4 => [FA0705] CoA 2:0 [Acetyl coenzyme A] + Glutamate + H+, proton  (chloroplast)
   Genes: At2g22910

3. acetyl-CoA:L-glutamate N-acetyltransferase, EC 2.3.1.1
   [FA0705] CoA 2:0 [Acetyl coenzyme A] + Glutamate + H+, proton + 17.3483 prot_Q9ZUR7 => N-Acetyl-L-glutamate + Coenzyme A  (chloroplast)
   Genes: At2g37500

4. acetyl-CoA:L-glutamate N-acetyltransferase (reversible), EC 2.3.1.1
   N-Acetyl-L-glutamate + Coenzyme A + 17.3483 prot_Q9ZUR7 => [FA0705] CoA 2:0 [Acetyl coenzyme A] + Glutamate + H+, proton  (chloroplast)
   Genes: At2g37500

5. acetyl-CoA:L-glutamate N-acetyltransferase, EC 2.3.1.1
   [FA0705] CoA 2:0 [Acetyl coenzyme A] + Glutamate + H+, proton + 24.0011 prot_B5X4Z4 => N-Acetyl-L-glutamate + Coenzyme A  (chloroplast)
   Genes: At4g37670

6. acetyl-CoA:L-glutamate N-acetyltransferase (reversible), EC 2.3.1.1
   N-Acetyl-L-glutamate + Coenzyme A + 24.0011 prot_B5X4Z4 => [FA0705] CoA 2:0 [Acetyl coenzyme A] + Glutamate + H+, proton  (chloroplast)
   Genes: At4g37670

7. N2-Acetyl-L-ornithine:2-oxoglutarate aminotransferase (reversible), EC 2.6.1.11
   Glutamate + N-Acetyl-L-glutamate 5-semialdehyde + 7.26111 prot_G00095 => alpha-Ketoglutarate, 2-Oxoglutarate + H+, proton + N-Acetylornithine  (chloroplast)
   Genes: ATBla_1_1G72410

8. N2-Acetyl-L-ornithine:2-oxoglutarate aminotransferase, EC 2.6.1.11
   alpha-Ketoglutarate, 2-Oxoglutarate + H+, proton + N-Acetylornithine + 7.26111 prot_G00095 => Glutamate + N-Acetyl-L-glutamate 5-semialdehyde  (chloroplast)
   Genes: ATBla_1_1G72410

9. N-acetyl-L-glutamate-5-semialdehyde:NADP+ 5-oxidoreductase (phosphrylating), EC 1.2.1.38
   Nicotinamide adenine dinucleotide phosphate + Orthophosphate + H+, proton + N-Acetyl-L-glutamate 5-semialdehyde + 6.94393 prot_G00580 => Nicotinamide adenine dinucleotide phosphate - reduced + N-Acetyl-L-glutamate 5-phosphate  (chloroplast)
   Genes: ATBla_1_2G19970

10. ATP:N-acetyl-L-glutamate 5-phosphotransferase (reversible), EC 2.7.2.8
   Adenosine 5-diphosphate + N-Acetyl-L-glutamate 5-phosphate + 0.04492 prot_G00920 => Adenosine 5-triphosphate + H+, proton + N-Acetyl-L-glutamate  (chloroplast)
   Genes: ATBla_1_3G52960

11. ATP:N-acetyl-L-glutamate 5-phosphotransferase, EC 2.7.2.8
   Adenosine 5-triphosphate + H+, proton + N-Acetyl-L-glutamate + 0.04492 prot_G00920 => Adenosine 5-diphosphate + N-Acetyl-L-glutamate 5-phosphate  (chloroplast)
   Genes: ATBla_1_3G52960

12. N-acetyl-L-glutamate-5-semialdehyde:NADP+ 5-oxidoreductase (phosphrylating) (reversible), EC 1.2.1.38
   Nicotinamide adenine dinucleotide phosphate - reduced + N-Acetyl-L-glutamate 5-phosphate + 6.94393 prot_G00580 => Nicotinamide adenine dinucleotide phosphate + Orthophosphate + H+, proton + N-Acetyl-L-glutamate 5-semialdehyde  (chloroplast)
   Genes: ATBla_1_2G19970

13. N2-acetyl-L-ornithine amidohydrolase, EC 3.5.1.14, 3.5.1.16
   H2O, water + N-Acetylornithine + 0.44804 prot_standard => Acetate + L-Ornithine + H+, proton  (chloroplast)
   Note: Evidence and GPR from Uniprot or BRENDA

Genes: At2g22910, At2g37500, At4g37670, ATBla_1_1G72410, ATBla_1_3G52960, ATBla_1_2G19970

Subsystem: MetaCyc:L-ornithine biosynthesis I